Purine synthesis in Enterococcus faecalis B 4 111
Subsystem of AGORA2 Enterococcus faecalis B 4 111, a genome-scale metabolic model of Enterococcus faecalis B 4 111, version 2.01. It holds 11 reactions and 13 genes.

- N6-(1,2-Dicarboxyethyl)-AMP <-> AMP + Fumarate in the cytosol. adenylsuccinate lyase (EC 4.3.2.2), encoded by WOA_RS14810.
- (S)-2-[5-Amino-1-(5-phospho-D-ribosyl)imidazole-4-carboxamido]succinate <-> 5-Amino-1-(5-Phospho-D-ribosyl)imidazole-4-carboxamide + Fumarate in the cytosol. adenylosuccinate lyase (EC 4.3.2.2), encoded by WOA_RS14810.
- 10-Formyltetrahydrofolate + 5-Amino-1-(5-Phospho-D-ribosyl)imidazole-4-carboxamide <-> 5-Formamido-1-(5-phospho-D-ribosyl)imidazole-4-carboxamide + 5,6,7,8-Tetrahydrofolate in the cytosol. Phosphoribosylaminoimidazolecarboxamide Formyltransferase (EC 2.1.2.3), encoded by 1169302.3.1942_12.peg.
- Water + IMP <-> 5-Formamido-1-(5-phospho-D-ribosyl)imidazole-4-carboxamide in the cytosol. IMP Cyclohydrolase (EC 2.1.2.3, 3.5.4.10), encoded by 1169302.3.1942_12.peg.
- L-glutamine + Water + 5-Phospho-alpha-D-ribose 1-diphosphate -> L-glutamate + Diphosphate + 5-Phospho-beta-D-ribosylamine in the cytosol. Glutamine Phosphoribosyldiphosphate Amidotransferase (EC 2.4.2.14), encoded by 1169302.3.1945.peg.
- ATP + Glycine + 5-Phospho-beta-D-ribosylamine -> ADP + N1-(5-Phospho-D-ribosyl)glycinamide + proton + hydrogenphosphate in the cytosol. phosphoribosylglycinamide synthetase (EC 6.3.4.13), encoded by 1169302.3.1941.peg.
- 10-Formyltetrahydrofolate + N1-(5-Phospho-D-ribosyl)glycinamide -> N2-Formyl-N1-(5-phospho-D-ribosyl)glycinamide + proton + 5,6,7,8-Tetrahydrofolate in the cytosol. phosphoribosylglycinamide formyltransferase, irreversible (EC 2.1.2.2), encoded by 1169302.3.1943_3.peg.
- ATP + N2-Formyl-N1-(5-phospho-D-ribosyl)glycinamide + L-glutamine + Water -> ADP + 2-(Formamido)-N1-(5-phospho-D-ribosyl)acetamidine + L-glutamate + proton + hydrogenphosphate in the cytosol. Phosphoribosylformylglycinamidine Synthase (EC 6.3.5.3), encoded by 1169302.3.1946_5.peg or 1169302.3.1947_6.peg or 1169302.3.1948_7.peg.
- ATP + 2-(Formamido)-N1-(5-phospho-D-ribosyl)acetamidine -> ADP + 5-amino-1-(5-phospho-D-ribosyl)imidazole + 2 proton + hydrogenphosphate in the cytosol. phosphoribosylaminoimidazole synthase (EC 6.3.3.1), encoded by 1169302.3.1944_8.peg.
- 5-amino-1-(5-phospho-D-ribosyl)imidazole + ATP + Bicarbonate -> 5-amino-1-(5-phospho-D-ribosyl)imidazole-4-carboxylate + ADP + proton + hydrogenphosphate in the cytosol. Phosphoribosylaminoimidazole carboxylase (EC 4.1.1.21), encoded by 1169302.3.1950_9.peg or 1169302.3.1951_22.peg or 1169302.3.2261_15.peg.
- 5-amino-1-(5-phospho-D-ribosyl)imidazole-4-carboxylate + L-aspartate + ATP -> (S)-2-[5-Amino-1-(5-phospho-D-ribosyl)imidazole-4-carboxamido]succinate + ADP + proton + hydrogenphosphate in the cytosol. phosphoribosylaminoimidazolesuccinocarboxamide synthase (EC 6.3.2.6), encoded by 1169302.3.1949_10.peg.